ATP-driven transport in Thermotoga maritima MSB8
Subsystem of Thermotoga_maritima_MSB8_GCF_000008545.1 (wupeng1998/PEAR), a genome-scale metabolic model of Thermotoga maritima MSB8. It holds 10 reactions and 11 genes.
The model file names no subsystems; reactions are grouped by the subsystem or pathway that their identifiers have in BiGG, VMH, KEGG or MetaCyc, so a group may be only a fragment of its pathway.

1. L-lysine transport via ABC system (LYSabc), EC 3.6.3.21
   ATP [cytosol] + H2O [cytosol] + L-Lysine [extracellular space] → ADP [cytosol] + H+ [cytosol] + L-Lysine [cytosol] + Phosphate [cytosol]
   Genes: WP_004081260.1 and WP_004081262.1

2. L-arginine transport via ABC system (ARGabc), EC 3.6.3.21
   L-Arginine [extracellular space] + ATP [cytosol] + H2O [cytosol] → ADP [cytosol] + L-Arginine [cytosol] + H+ [cytosol] + Phosphate [cytosol]
   Genes: WP_004081260.1 and WP_004081262.1

3. L-threonine transport via ABC system (THRabc)
   ATP [cytosol] + H2O [cytosol] + L-Threonine [extracellular space] → ADP [cytosol] + H+ [cytosol] + Phosphate [cytosol] + L-Threonine [cytosol]
   Genes: (WP_004080267.1 and WP_004080269.1 and WP_004080270.1 and WP_004080271.1 and WP_004080272.1) or (WP_004081260.1 and WP_004081262.1)

4. Raffinose transport via ABC system (import) (RAFFabc)
   ATP [cytosol] + H2O [cytosol] + Raffinose [extracellular space] → ADP [cytosol] + H+ [cytosol] + Phosphate [cytosol] + Raffinose [cytosol]
   Genes: WP_004080110.1 and WP_004082381.1 and WP_024103758.1

5. L-serine transport via ABC system (SERabc)
   ATP [cytosol] + H2O [cytosol] + L-Serine [extracellular space] → ADP [cytosol] + H+ [cytosol] + Phosphate [cytosol] + L-Serine [cytosol]
   Genes: WP_004081260.1 and WP_004081262.1

6. L-asparagine transport via ABC system (ASNabc)
   L-Asparagine [extracellular space] + ATP [cytosol] + H2O [cytosol] → ADP [cytosol] + L-Asparagine [cytosol] + H+ [cytosol] + Phosphate [cytosol]
   Genes: WP_004081260.1 and WP_004081262.1

7. X (TYRabc)
   ATP [cytosol] + H2O [cytosol] + L-Tyrosine [extracellular space] → ADP [cytosol] + H+ [cytosol] + Phosphate [cytosol] + L-Tyrosine [cytosol]
   Genes: WP_004081260.1 and WP_004081262.1

8. X (NO3abc)
   ATP [cytosol] + H2O [cytosol] + Nitrate [extracellular space] → ADP [cytosol] + H+ [cytosol] + Nitrate [cytosol] + Phosphate [cytosol]
   Genes: WP_004081482.1

9. X (TRPabc)
   ATP [cytosol] + H2O [cytosol] + L-Tryptophan [extracellular space] → ADP [cytosol] + H+ [cytosol] + Phosphate [cytosol] + L-Tryptophan [cytosol]
   Genes: WP_004081260.1 and WP_004081262.1

10. X (PHEabc)
   ATP [cytosol] + H2O [cytosol] + L-Phenylalanine [extracellular space] → ADP [cytosol] + H+ [cytosol] + L-Phenylalanine [cytosol] + Phosphate [cytosol]
   Genes: WP_004081260.1 and WP_004081262.1